Cardiolipin Biosynthesis CL(22:5(7Z,10Z,13Z,16Z,19Z)/20:3(11Z,14Z,17Z)/20:2(11Z,14Z)/18:1(9Z)) (SMP0334816)

Organism: Mus musculus
Category: Metabolite Pathway / Metabolic

Reactions among these elements
1. Dihydroxyacetone phosphate + NADH => Glycerol 3-phosphate + NAD; enzyme: Glycerol-3-phosphate dehydrogenase [NAD(+)], cytoplasmic (Gpd1)
2. Clupanodonoyl-CoA + Glycerol 3-phosphate => Coenzyme A + LysoPA(22:5(7Z,10Z,13Z,16Z,19Z)/0:0); enzyme: Glycerol-3-phosphate acyltransferase (Gpam)

Proteins
Glycerol-3-phosphate dehydrogenase [NAD(+)], cytoplasmic (Gpd1, P13707); Glycerol-3-phosphate dehydrogenase [NAD(+)], cytoplasmic (Gpd1, Q5DTS5); 1-Acyl-sn-glycerol-3-phosphate acyltransferase epsilon (Agpat5, Q9D1E8); 1-acyl-sn-glycerol-3-phosphate acyltransferase epsilon (Agpat5, Q8CGN6); Phosphatidate cytidylyltransferase 2 (Cds2, Q99L43); Phosphatidate cytidylyltransferase 2 (Cds2, Q6NSU1); CDP-diacylglycerol--glycerol-3-phosphate 3-phosphatidyltransferase, mitochondrial (Pgs1, Q8BHF7); CDP-diacylglycerol--glycerol-3-phosphate 3-phosphatidyltransferase, mitochondrial (Pgs1, Q8R4R7); Phosphatidylglycerophosphatase and protein-tyrosine phosphatase 1 (Ptpmt1, Q66GT5); Phosphatidylglycerophosphatase and protein-tyrosine phosphatase 1 (Ptpmt1, Q9D622); Glycerol-3-phosphate acyltransferase; Cardiolipin synthase

Genes in the diagram
Gpam, Crls1

Metabolites
Clupanodonoyl-CoA; Coenzyme A; Cytidine monophosphate; Cytidine triphosphate; Dihydroxyacetone phosphate; Eicosatrienoyl-CoA; Glycerol 3-phosphate; Hydrogen Ion; LysoPA(22:5(7Z,10Z,13Z,16Z,19Z)/0:0); NAD; NADH; PG(16:0/16:0); Phosphate; Pyrophosphate; Water

Summary
Cardiolipin (CL) is an important component of the inner mitochondrial membrane where it constitutes about 20% of the total lipid composition. It is essential for the optimal function of numerous enzymes that are involved in mitochondrial energy metabolism (Wikipedia). Cardiolipin biosynthesis occurs mainly in the mitochondria, but there also exists an alternative synthesis route for CDP-diacylglycerol that takes place in the endoplasmic reticulum. This second route may supplement this pathway. All membrane-localized enzymes are coloured dark green in the image. First, dihydroxyacetone phosphate (or glycerone phosphate) from glycolysis is used by the cytosolic enzyme glycerol-3-phosphate dehydrogenase [NAD(+)] to synthesize sn-glycerol 3-phosphate. Second, the mitochondrial outer membrane enzyme glycerol-3-phosphate acyltransferase esterifies an acyl-group to the sn-1 position of sn-glycerol 3-phosphate to form 1-acyl-sn-glycerol 3-phosphate (lysophosphatidic acid or LPA). Third, the enzyme 1-acyl-sn-glycerol-3-phosphate acyltransferase converts LPA into phosphatidic acid (PA or 1,2-diacyl-sn-glycerol 3-phosphate) by esterifying an acyl-group to the sn-2 position of the glycerol backbone. PA is then transferred to the inner mitochondrial membrane to continue cardiolipin synthesis. Fourth, magnesium-dependent phosphatidate cytidylyltransferase catalyzes the conversion of PA into CDP-diacylglycerol. Fifth, CDP-diacylglycerol--glycerol-3-phosphate 3-phosphatidyltransferase synthesizes phosphatidylglycerophosphate (PGP). Sixth, phosphatidylglycerophosphatase and protein-tyrosine phosphatase dephosphorylates PGP to form phosphatidylglycerol (PG). Last, cardiolipin synthase catalyzes the synthesis of cardiolipin by transferring a phosphatidyl group from a second CDP-diacylglycerol to PG. It requires a divalent metal cation cofactor.

References
PMID 3027100, PMID 3755721, PMID 3015943, PMID 1721057, PMID 16682971, PMID 16141072